iCN718 strain model 1413216.3: Valine, leucine and isoleucine biosynthesis
Organism: Acinetobacter baumannii strain 1413216.3
14 reactions and 15 genes.

- 2-Oxoglutarate + L-Leucine <=> 4-Methyl-2-oxopentanoate + L-Glutamate in the cytosol. Leucine transaminase (EC 2.6.1.42, 2.6.1.6, 2.6.1.67), encoded by ABAYE0577.
- 2-Oxoglutarate + L-Isoleucine <=> (S)-3-Methyl-2-oxopentanoate + L-Glutamate in the cytosol. Isoleucine transaminase (EC 2.6.1.42), encoded by ABAYE0577.
- (S)-2-Acetolactate + H+ + NADPH => (R)-2,3-Dihydroxy-3-methylbutanoate + NADP+ in the cytosol. Ketol-acid reductoisomerase (2,3-dihydroxy-3-methylbutanoate) (EC 1.1.1.383, 1.1.1.86), encoded by ABAYE3238.
- (R)-2,3-Dihydroxy-3-methylbutanoate => 3-Methyl-2-oxobutanoate + H2O in the cytosol. Dihydroxy-acid dehydratase (2,3-dihydroxy-3-methylbutanoate) (EC 4.2.1.9), encoded by ABAYE0023 or ABAYE1724 or ABAYE1781.
- 3-Methyl-2-oxobutanoate + Acetyl-CoA + H2O <=> 3-Carboxy-3-hydroxy-4-methylpentanoate + CoA + H+ in the cytosol. 2-isopropylmalate synthase (EC 2.3.3.13), encoded by ABAYE3292.
- 3-Carboxy-3-hydroxy-4-methylpentanoate <=> 3-Carboxy-2-hydroxy-4-methylpentanoate + H2O in the cytosol. IP3DH, encoded by ABAYE3359 and ABAYE3360.
- 3-Carboxy-2-hydroxy-4-methylpentanoate + NAD+ => 3-Carboxy-4-methyl-2-oxopentanoate + H+ + NADH in the cytosol. 3-isopropylmalate dehydrogenase (EC 1.1.1.85), encoded by ABAYE3357.
- 3-Carboxy-4-methyl-2-oxopentanoate + H+ => 4-Methyl-2-oxopentanoate + CO2 in the cytosol. 2-Oxo-4-methyl-3-carboxypentanoate decarboxylation (EC 1.1.1.85), no gene assigned.
- 2-Oxobutanoate + H+ + Pyruvate => (S)-2-Aceto-2-hydroxybutanoate + CO2 in the cytosol. 2-aceto-2-hydroxybutanoate synthase (EC 2.2.1.6), encoded by ABAYE2836 or (ABAYE3239 and ABAYE3240).
- (S)-2-Aceto-2-hydroxybutanoate + H+ + NADPH => (R)-2,3-Dihydroxy-3-methylpentanoate + NADP+ in the cytosol. Ketol-acid reductoisomerase (2-Acetolactate) (EC 1.1.1.86), encoded by ABAYE3238.
- (R)-2,3-Dihydroxy-3-methylpentanoate => (S)-3-Methyl-2-oxopentanoate + H2O in the cytosol. Dihydroxy-acid dehydratase (2,3-dihydroxy-3-methylpentanoate) (EC 4.2.1.9), encoded by ABAYE0023 or ABAYE1724 or ABAYE1781.
- ATP C10H12N5O13P3 + L-Leucine + TRNA(Leu) => AMP C10H12N5O7P + L-Leucyl-tRNA(Leu) + Diphosphate in the cytosol. Leucyl-tRNA synthetase (EC 6.1.1.4), encoded by ABAYE3244.
- ATP C10H12N5O13P3 + TRNA(Val) + L-Valine => AMP C10H12N5O7P + Diphosphate + L-Valyl-tRNA(Val) in the cytosol. Valyl-tRNA synthetase (EC 6.1.1.9), encoded by ABAYE0740.
- ATP C10H12N5O13P3 + L-Isoleucine + TRNA(Ile) => AMP C10H12N5O7P + L-Isoleucyl-tRNA(Ile) + Diphosphate in the cytosol. Isoleucyl-tRNA synthetase (EC 6.1.1.5), encoded by ABAYE3852.